Reactions with no subsystem in Staphylococcus aureus subsp. aureus N315 (part 1 of 2)
Subsystem of Staphylococcus aureus subsp. aureus N315 (4less/SysBioProject), a genome-scale metabolic model of Staphylococcus aureus subsp. aureus N315. It holds 236 reactions and 263 genes.

1. Acyl-CoA dehydrogenase (decanoyl-CoA) (ACOAD4), EC 1.3.99.3
   Decanoyl-CoA (n-C10:0CoA) + NAD+ <-> Trans-Dec-2-enoyl-CoA + H+ + NADH  (cytosol)
   Genes: SA_RS11955

2. Acyl-CoA dehydrogenase (dodecanoyl-CoA) (ACOAD5)
   Dodecanoyl-CoA (n-C12:0CoA) + NAD+ <-> Trans-Dodec-2-enoyl-CoA + H+ + NADH  (cytosol)
   Genes: SA_RS11955

3. 3-hydroxyacyl-CoA dehydratase (3-hydroxydodecanoyl-CoA) (ECOAH5), EC 4.2.1.17, 4.2.1.74
   (S)-3-Hydroxydodecanoyl-CoA <-> Trans-Dodec-2-enoyl-CoA + H2O  (cytosol)
   Genes: SA_RS01315

4. Acyl-CoA dehydrogenase (hexadecanoyl-CoA) (ACOAD7)
   NAD+ + Palmitoyl-CoA (n-C16:0CoA) -> H+ + Trans-Hexadec-2-enoyl-CoA + NADH  (cytosol)
   Genes: SA_RS11955

5. Acyl-carrier protein synthase (ACPS1), EC 2.7.8.7
   Apoprotein + CoA -> Acyl carrier protein + H+ + Adenosine 3',5'-bisphosphate  (cytosol)
   Genes: SA_RS10790

6. 4-aminobenzoate synthase (ADCL), EC 4.1.3.38
   4-amino-4-deoxychorismate -> 4-Aminobenzoate + H+ + Pyruvate  (cytosol)
   Genes: SA_RS03815

7. Dihydropteroate synthase (DHPS2), EC 2.5.1.15
   4-Aminobenzoate + 6-hydroxymethyl-dihydropterin pyrophosphate -> Dihydropteroate + Diphosphate  (cytosol)
   Genes: SA_RS02715

8. Dihydrofolate synthase (DHFS), EC 6.3.2.12, 6.3.2.17
   ATP + Dihydropteroate + L-Glutamate -> ADP + 7,8-Dihydrofolate + H+ + Phosphate  (cytosol)
   Genes: SA_RS08370

9. Dihydrofolate reductase (DHFR), EC 1.5.1.3
   7,8-Dihydrofolate + H+ + NADPH <-> NADP+ + 5,6,7,8-Tetrahydrofolate  (cytosol)
   Genes: SA_RS07140

10. Phosphoribosylaminoimidazolecarboxamide formyltransferase (AICART), EC 2.1.2.3
   10-Formyltetrahydrofolate + 5-Amino-1-(5-Phospho-D-ribosyl)imidazole-4-carboxamide <-> 5-Formamido-1-(5-phospho-D-ribosyl)imidazole-4-carboxamide + 5,6,7,8-Tetrahydrofolate  (cytosol)
   Genes: purH

11. Formate-tetrahydrofolate ligase (FTHFLi), EC 6.3.4.3
   ATP + Formate + 5,6,7,8-Tetrahydrofolate <-> 10-Formyltetrahydrofolate + ADP + Phosphate  (cytosol)
   Genes: SA_RS05190

12. Phosphoribosylglycinamide formyltransferase (GARFT), EC 2.1.2.2
   10-Formyltetrahydrofolate + N1-(5-Phospho-D-ribosyl)glycinamide <-> N2-Formyl-N1-(5-phospho-D-ribosyl)glycinamide + H+ + 5,6,7,8-Tetrahydrofolate  (cytosol)
   Genes: SA_RS05235

13. Phosphoribosylformylglycinamidine synthase (PRFGS), EC 6.3.5.3
   ATP + N2-Formyl-N1-(5-phospho-D-ribosyl)glycinamide + L-Glutamine + H2O -> ADP + 2-(Formamido)-N1-(5-phospho-D-ribosyl)acetamidine + L-Glutamate + H+ + Phosphate  (cytosol)
   Genes: SA_RS05215 and SA_RS05220 and SA_RS05210

14. Phosphoribosylaminoimidazole synthase (PRAIS), EC 6.3.3.1
   ATP + 2-(Formamido)-N1-(5-phospho-D-ribosyl)acetamidine -> ADP + 5-amino-1-(5-phospho-D-ribosyl)imidazole + 2 H+ + Phosphate  (cytosol)
   Genes: SA_RS05230

15. Aspartate transaminase (ASPTA), EC 2.6.1.1
   2-Oxoglutarate + L-Aspartate <-> L-Glutamate + Oxaloacetate  (cytosol)
   Genes: SA_RS10050

16. Glutamate racemase (GLUR), EC 5.1.1.3
   D-Glutamate <-> L-Glutamate  (cytosol)
   Genes: SA_RS05650

17. Glutamyl-tRNA synthetase (GLUTRS), EC 6.1.1, 6.1.1.17, 6.1.1.24
   ATP + L-Glutamate + TRNA (Glu) -> AMP + L-Glutamyl-tRNA(Glu) + Diphosphate  (cytosol)
   Genes: SA_RS02860

18. Glutamyl-tRNA reductase (GLUTRR), EC 1.2.1.70
   L-Glutamyl-tRNA(Glu) + H+ + NADPH -> L-Glutamate 1-semialdehyde + NADP+ + TRNA (Glu)  (cytosol)
   Genes: SA_RS08420

19. Histidinol-phosphate transaminase (HSTPT), EC 2.6.1.9
   L-Glutamate + 3-(Imidazol-4-yl)-2-oxopropyl phosphate -> 2-Oxoglutarate + L-Histidinol phosphate  (cytosol)
   Genes: SA_RS03865 or SA_RS14135

20. 4-aminobutyrate transaminase (ABTA), EC 2.6.1.19
   4-Aminobutanoate + 2-Oxoglutarate -> L-Glutamate + Succinic semialdehyde  (cytosol)
   Genes: SA_RS13720

21. Isoleucine transaminase (ILETA), EC 2.6.1.42
   2-Oxoglutarate + L-Isoleucine <-> (S)-3-Methyl-2-oxopentanoate + L-Glutamate  (cytosol)
   Genes: SA_RS02990

22. 3-Methyl-2-oxopentanoate:lipoamide oxidoreductase(decarboxylating and acceptor-2-methylpropanoylating) (3M2OPLOXRD), EC 1.2.4.4
   (S)-3-Methyl-2-oxopentanoate + H+ + Lipoamide <-> S-(2-Methylbutanoyl)-dihydrolipoamide + CO2  (cytosol)
   Genes: SA_RS07640 and SA_RS07635

23. 2-oxoisovalerate dehydrogenase (acylating; 3-methyl-2-oxopentanoate) (OIVD3), EC 1.2.1, 1.2.1.25
   (S)-3-Methyl-2-oxopentanoate + CoA + NAD+ -> 2-Methylbutanoyl-CoA + CO2 + NADH  (cytosol)
   Genes: SA_RS07630 and SA_RS07640 and SA_RS07635

24. B-ketoacyl synthetase (Anteiso-C19:0) (KAS19SA)
   2-Methylbutanoyl-CoA + 20 H+ + 7 Malonyl-CoA + 14 NADPH -> 7 CO2 + 8 CoA + Fatty Acid (Anteiso-C19:0) + 6 H2O + 14 NADP+  (cytosol)
   Genes: SA_RS04780 and SA_RS04785

25. Leucine transaminase (LEUTA), EC 2.6.1.42, 2.6.1.6, 2.6.1.67
   2-Oxoglutarate + L-Leucine <-> 4-Methyl-2-oxopentanoate + L-Glutamate  (cytosol)
   Genes: SA_RS02990

26. 4-Methyl-2-oxopentanoate:lipoamide oxidoreductase(decarboxylating and acceptor-2-methylpropanoylating) (4M2OPLOXRD), EC 1.2.4.4
   4-Methyl-2-oxopentanoate + H+ + Lipoamide <-> S-(3-Methylbutanoyl)-dihydrolipoamide + CO2  (cytosol)
   Genes: SA_RS07640 and SA_RS07635

27. 2-oxoisovalerate dehydrogenase (acylating; 4-methyl-2-oxopentaoate) (OIVD1r), EC 1.2.1, 1.2.1.25
   4-Methyl-2-oxopentanoate + CoA + NAD+ <-> CO2 + Isovaleryl-CoA + NADH  (cytosol)
   Genes: SA_RS07630 and SA_RS07640 and SA_RS07635

28. Ornithine transacetylase (ORNTAC), EC 2.3.1.35
   N2-Acetyl-L-ornithine + L-Glutamate <-> N-Acetyl-L-glutamate + Ornithine  (cytosol)
   Genes: SA_RS01060

29. Arginine/ornithine antiporter (ARGORNt7)
   L-Arginine [extracellular space] + Ornithine [cytosol] <-> L-Arginine [cytosol] + Ornithine [extracellular space]
   Genes: SA_RS13910

30. Arginine deiminase (ARGDr), EC 3.5.3.6
   L-Arginine + H2O <-> L-Citrulline + Ammonium  (cytosol)
   Genes: SA_RS13920

31. Argininosuccinate synthase (ARGSS), EC 6.3.4.5
   L-Aspartate + ATP + L-Citrulline -> AMP + N(omega)-(L-Arginino)succinate + H+ + Diphosphate  (cytosol)
   Genes: SA_RS04675

32. Argininosuccinate lyase (ARGSL), EC 4.3.2.1
   N(omega)-(L-Arginino)succinate <-> L-Arginine + Fumarate  (cytosol)
   Genes: SA_RS04670

33. Arginase (ARGN), EC 3.5.3.1
   L-Arginine + H2O -> Ornithine + Urea  (cytosol)
   Genes: SA_RS11290

34. Ornithine carbamoyltransferase (OCBT), EC 2.1.3.3
   Carbamoyl phosphate + Ornithine <-> L-Citrulline + H+ + Phosphate  (cytosol)
   Genes: SA_RS13915 or SA_RS05760

35. Ornithine cyclodeaminase (ORNCD), EC 4.3.1.12
   Ornithine -> Ammonium + L-Proline  (cytosol)
   Genes: SA_RS00720

36. SA biomass 2 without ions (BIOMASS_SA_2a)
   0.42 1,2-Diacylglycerol (E.coli) + 1.27 LL-2,6-Diaminoheptanedioate + 0.6 Diglucosyl Diglyceride (SA) + 0.01 SA Free Fatty Acids + 1.22 N-Acetyl-D-glucosamine 1-phosphate + 0.38 N-Acetyl-D-glucosamine + 6.6 L-Alanine + 3.11 AMP + 3.88 L-Arginine + 4.48 L-Asparagine + 4.48 L-Aspartate + 20 ATP + 2.51 Cardiolipin (Ecoli) + 2.2 CMP + 0.79 L-Cysteine + 0.76 DAMP + 0.53 DCMP + 0.6 DGMP + 0.73 DTMP + 0.23 D-Glucosamine 1-phosphate + 0.38 D-Glucose + 5.3 Glucosyl Phosphoglycerol (SA) + 8.72 L-Glutamine + 9.68 L-Glutamate + 3.51 Glycine + 4.01 GMP + 20 H2O + 1.45 L-Histidine + 4.06 L-Isoleucine + 5.21 L-Leucine + 5.45 L-Lysine + 1.94 L-Methionine + 0.01 Phosphatidylananine SA + 0.89 Phosphatidylethanolamine (ecoli) + 2.31 Phosphatidylglycerol (Ecoli) + 0.01 Phosphatidylglycine SA + 3.33 L-Phenylalanine + 0.01 Phosphatidylleucine SA + 0.15 Phosphatidyllysine SA + 2.12 L-Proline + 2.6 L-Serine + 2.86 Minor teichoic acid (acetylgalactosamine glucose phosphate, n=30) + 2.54 L-Threonine + 1.27 L-Tryptophan + 2.3 L-Tyrosine + 1.78 UDP-N-acetylmuramate + 2.39 UMP + 4.12 L-Valine -> 20 ADP + 20 H+ + 20 Phosphate  (cytosol) Closed in the default model.

37. SA biomass 2 without ions or DGDG (BIOMASS_SA_2b)
   0.42 1,2-Diacylglycerol (E.coli) + 1.27 LL-2,6-Diaminoheptanedioate + 0.01 SA Free Fatty Acids + 1.22 N-Acetyl-D-glucosamine 1-phosphate + 0.38 N-Acetyl-D-glucosamine + 6.6 L-Alanine + 3.11 AMP + 3.88 L-Arginine + 4.48 L-Asparagine + 4.48 L-Aspartate + 20 ATP + 2.51 Cardiolipin (Ecoli) + 2.2 CMP + 0.79 L-Cysteine + 0.76 DAMP + 0.53 DCMP + 0.6 DGMP + 0.73 DTMP + 0.23 D-Glucosamine 1-phosphate + 0.38 D-Glucose + 5.3 Glucosyl Phosphoglycerol (SA) + 8.72 L-Glutamine + 9.68 L-Glutamate + 3.51 Glycine + 4.01 GMP + 20 H2O + 1.45 L-Histidine + 4.06 L-Isoleucine + 5.21 L-Leucine + 5.45 L-Lysine + 1.94 L-Methionine + 0.01 Phosphatidylananine SA + 0.89 Phosphatidylethanolamine (ecoli) + 2.31 Phosphatidylglycerol (Ecoli) + 0.01 Phosphatidylglycine SA + 3.33 L-Phenylalanine + 0.01 Phosphatidylleucine SA + 0.15 Phosphatidyllysine SA + 2.12 L-Proline + 2.6 L-Serine + 2.86 Minor teichoic acid (acetylgalactosamine glucose phosphate, n=30) + 2.54 L-Threonine + 1.27 L-Tryptophan + 2.3 L-Tyrosine + 1.78 UDP-N-acetylmuramate + 2.39 UMP + 4.12 L-Valine -> 20 ADP + 20 H+ + 20 Phosphate  (cytosol) Closed in the default model.

38. SA biomass 3 without ions (BIOMASS_SA_3a)
   0.42 1,2-Diacylglycerol (E.coli) + 1.27 LL-2,6-Diaminoheptanedioate + 0.01 SA Free Fatty Acids + 1.22 N-Acetyl-D-glucosamine 1-phosphate + 0.38 N-Acetyl-D-glucosamine + 6.6 L-Alanine + 3.11 AMP + 3.88 L-Arginine + 4.48 L-Asparagine + 4.48 L-Aspartate + 20 ATP + 2.51 Cardiolipin (Ecoli) + 2.2 CMP + 0.79 L-Cysteine + 0.76 DAMP + 0.53 DCMP + 0.012068 Diglucosyl-diacylglycerol (SA) + 0.6 DGMP + 0.73 DTMP + 0.23 D-Glucosamine 1-phosphate + 0.38 D-Glucose + 5.3 Glucosyl Phosphoglycerol (SA) + 8.72 L-Glutamine + 9.68 L-Glutamate + 3.51 Glycine + 4.01 GMP + 20 H2O + 1.45 L-Histidine + 4.06 L-Isoleucine + 5.21 L-Leucine + 5.45 L-Lysine + 1.94 L-Methionine + 0.01 Phosphatidylananine SA + 0.89 Phosphatidylethanolamine (ecoli) + 2.31 Phosphatidylglycerol (Ecoli) + 0.01 Phosphatidylglycine SA + 3.33 L-Phenylalanine + 0.01 Phosphatidylleucine SA + 0.15 Phosphatidyllysine SA + 2.12 L-Proline + 2.6 L-Serine + 2.86 Minor teichoic acid (acetylgalactosamine glucose phosphate, n=30) + 2.54 L-Threonine + 1.27 L-Tryptophan + 2.3 L-Tyrosine + 1.78 UDP-N-acetylmuramate + 2.39 UMP + 4.12 L-Valine -> 20 ADP + 20 H+ + 20 Phosphate  (cytosol) Closed in the default model.

39. SA biomass 3 without ions (BIOMASS_SA_3b)
   0.42 1,2-Diacylglycerol (E.coli) + 1.27 LL-2,6-Diaminoheptanedioate + 0.01 SA Free Fatty Acids + 1.22 N-Acetyl-D-glucosamine 1-phosphate + 0.38 N-Acetyl-D-glucosamine + 6.6 L-Alanine + 3.11 AMP + 3.88 L-Arginine + 4.48 L-Asparagine + 4.48 L-Aspartate + 20000 ATP + 2.51 Cardiolipin (Ecoli) + 2.2 CMP + 0.79 L-Cysteine + 0.76 DAMP + 0.53 DCMP + 0.012068 Diglucosyl-diacylglycerol (SA) + 0.6 DGMP + 0.73 DTMP + 0.23 D-Glucosamine 1-phosphate + 0.38 D-Glucose + 5.3 Glucosyl Phosphoglycerol (SA) + 8.72 L-Glutamine + 9.68 L-Glutamate + 3.51 Glycine + 4.01 GMP + 20000 H2O + 1.45 L-Histidine + 4.06 L-Isoleucine + 5.21 L-Leucine + 5.45 L-Lysine + 1.94 L-Methionine + 0.01 Phosphatidylananine SA + 0.89 Phosphatidylethanolamine (ecoli) + 2.31 Phosphatidylglycerol (Ecoli) + 0.01 Phosphatidylglycine SA + 3.33 L-Phenylalanine + 0.01 Phosphatidylleucine SA + 0.15 Phosphatidyllysine SA + 2.12 L-Proline + 2.6 L-Serine + 2.86 Minor teichoic acid (acetylgalactosamine glucose phosphate, n=30) + 2.54 L-Threonine + 1.27 L-Tryptophan + 2.3 L-Tyrosine + 1.78 UDP-N-acetylmuramate + 2.39 UMP + 4.12 L-Valine -> 20000 ADP + 20000 H+ + 20000 Phosphate  (cytosol) Closed in the default model.

40. SA biomass 4 without ions (BIOMASS_SA_4a)
   0.42 1,2-Daicylglycerol (Saureus) + 1.27 LL-2,6-Diaminoheptanedioate + 0.01 SA Free Fatty Acids + 1.22 N-Acetyl-D-glucosamine 1-phosphate + 0.38 N-Acetyl-D-glucosamine + 6.6 L-Alanine + 3.11 AMP + 3.88 L-Arginine + 4.48 L-Asparagine + 4.48 L-Aspartate + 20000 ATP + 2.51 Cardiolipin (Saureus) + 2.2 CMP + 0.79 L-Cysteine + 0.76 DAMP + 0.53 DCMP + 0.012068 Diglucosyl-diacylglycerol (SA) 2 + 0.6 DGMP + 0.73 DTMP + 0.23 D-Glucosamine 1-phosphate + 0.38 D-Glucose + 5.3 Glucosyl Phosphoglycerol (SA) + 8.72 L-Glutamine + 9.68 L-Glutamate + 3.51 Glycine + 4.01 GMP + 20000 H2O + 1.45 L-Histidine + 4.06 L-Isoleucine + 5.21 L-Leucine + 5.45 L-Lysine + 1.94 L-Methionine + 0.01 Phosphatidylalanine SA2 + 0.89 Phosphatidylethanolamine (Saureus) + 2.31 Phosphatidylglycerol (Saureus) + 0.01 Phosphatidylglycine SA2 + 3.33 L-Phenylalanine + 0.01 Phosphatidylleucine SA2 + 0.15 Phosphatidyllysine SA2 + 2.12 L-Proline + 2.6 L-Serine + 2.86 Minor teichoic acid (acetylgalactosamine glucose phosphate, n=30) + 2.54 L-Threonine + 1.27 L-Tryptophan + 2.3 L-Tyrosine + 1.78 UDP-N-acetylmuramate + 2.39 UMP + 4.12 L-Valine -> 20000 ADP + 20000 H+ + 20000 Phosphate  (cytosol) Closed in the default model.

41. SA biomass 5 without ions (BIOMASS_SA_5a)
   0.42 1,2-Daicylglycerol (Saureus) + 1.27 LL-2,6-Diaminoheptanedioate + 0.01 SA Free Fatty Acids + 1.22 N-Acetyl-D-glucosamine 1-phosphate + 0.38 N-Acetyl-D-glucosamine + 6.6 L-Alanine + 3.11 AMP + 3.88 L-Arginine + 4.48 L-Asparagine + 4.48 L-Aspartate + 20000 ATP + 2.51 Cardiolipin (Saureus) + 2.2 CMP + 0.79 L-Cysteine + 0.76 DAMP + 0.53 DCMP + 0.012068 Diglucosyl-diacylglycerol (SA) 2 + 0.6 DGMP + 0.73 DTMP + 0.23 D-Glucosamine 1-phosphate + 5.3 Glucosyl Phosphoglycerol (SA) + 8.72 L-Glutamine + 9.68 L-Glutamate + 3.51 Glycine + 4.01 GMP + 20000 H2O + 1.45 L-Histidine + 4.06 L-Isoleucine + 5.21 L-Leucine + 5.45 L-Lysine + 1.94 L-Methionine + 0.01 Phosphatidylalanine SA2 + 0.89 Phosphatidylethanolamine (Saureus) + 2.31 Phosphatidylglycerol (Saureus) + 0.01 Phosphatidylglycine SA2 + 3.33 L-Phenylalanine + 0.01 Phosphatidylleucine SA2 + 0.15 Phosphatidyllysine SA2 + 2.12 L-Proline + 2.6 L-Serine + 2.86 Minor teichoic acid (acetylgalactosamine glucose phosphate, n=30) + 2.54 L-Threonine + 1.27 L-Tryptophan + 2.3 L-Tyrosine + 1.78 UDP-N-acetylmuramate + 2.39 UMP + 4.12 L-Valine -> 20000 ADP + 20000 H+ + 20000 Phosphate  (cytosol) Closed in the default model.

42. SA biomass 6 without ions (BIOMASS_SA_6a)
   0.42 1,2-Daicylglycerol (Saureus) + 1.27 LL-2,6-Diaminoheptanedioate + 0.01 SA Free Fatty Acids + 1.22 N-Acetyl-D-glucosamine 1-phosphate + 0.38 N-Acetyl-D-glucosamine + 6.6 L-Alanine + 3.11 AMP + 3.88 L-Arginine + 4.48 L-Asparagine + 4.48 L-Aspartate + 20000 ATP + 2.51 Cardiolipin (Saureus) + 2.2 CMP + 0.79 L-Cysteine + 0.76 DAMP + 0.53 DCMP + 0.012068 Diglucosyl-diacylglycerol (SA) 2 + 0.6 DGMP + 0.73 DTMP + 0.23 D-Glucosamine 1-phosphate + 5.3 Glucosyl Phosphoglycerol (SA) + 8.72 L-Glutamine + 9.68 L-Glutamate + 3.51 Glycine + 4.01 GMP + 20000 H2O + 0.01 Heme O + 1.45 L-Histidine + 4.06 L-Isoleucine + 5.21 L-Leucine + 5.45 L-Lysine + 1.94 L-Methionine + 0.01 Phosphatidylalanine SA2 + 0.89 Phosphatidylethanolamine (Saureus) + 2.31 Phosphatidylglycerol (Saureus) + 0.01 Phosphatidylglycine SA2 + 3.33 L-Phenylalanine + 0.01 Phosphatidylleucine SA2 + 0.15 Phosphatidyllysine SA2 + 2.12 L-Proline + 0.01 Putrescine + 2.6 L-Serine + 0.01 Siroheme + 0.01 Spermidine + 2.86 Minor teichoic acid (acetylgalactosamine glucose phosphate, n=30) + 2.54 L-Threonine + 1.27 L-Tryptophan + 2.3 L-Tyrosine + 1.78 UDP-N-acetylmuramate + 2.39 UMP + 4.12 L-Valine -> 20000 ADP + 20000 H+ + 20000 Phosphate  (cytosol) Closed in the default model.

43. SA biomass 6 without ions (BIOMASS_SA_6b)
   0.42 1,2-Daicylglycerol (Saureus) + 1.27 LL-2,6-Diaminoheptanedioate + 0.01 SA Free Fatty Acids + 1.22 N-Acetyl-D-glucosamine 1-phosphate + 0.38 N-Acetyl-D-glucosamine + 6.6 L-Alanine + 3.11 AMP + 3.88 L-Arginine + 4.48 L-Asparagine + 4.48 L-Aspartate + 20000 ATP + 2.51 Cardiolipin (Saureus) + 2.2 CMP + 0.79 L-Cysteine + 0.76 DAMP + 0.53 DCMP + 0.012068 Diglucosyl-diacylglycerol (SA) 2 + 0.6 DGMP + 0.73 DTMP + 0.23 D-Glucosamine 1-phosphate + 5.3 Glucosyl Phosphoglycerol (SA) + 8.72 L-Glutamine + 9.68 L-Glutamate + 3.51 Glycine + 4.01 GMP + 20000 H2O + 1.45 L-Histidine + 4.06 L-Isoleucine + 5.21 L-Leucine + 5.45 L-Lysine + 1.94 L-Methionine + 0.01 Phosphatidylalanine SA2 + 0.89 Phosphatidylethanolamine (Saureus) + 2.31 Phosphatidylglycerol (Saureus) + 0.01 Phosphatidylglycine SA2 + 3.33 L-Phenylalanine + 0.01 Phosphatidylleucine SA2 + 0.15 Phosphatidyllysine SA2 + 2.12 L-Proline + 0.01 Putrescine + 2.6 L-Serine + 0.01 Spermidine + 2.86 Minor teichoic acid (acetylgalactosamine glucose phosphate, n=30) + 2.54 L-Threonine + 1.27 L-Tryptophan + 2.3 L-Tyrosine + 1.78 UDP-N-acetylmuramate + 2.39 UMP + 4.12 L-Valine -> 20000 ADP + 20000 H+ + 20000 Phosphate  (cytosol) Closed in the default model.

44. SA biomass 7 without ions (BIOMASS_SA_7a)
   0.01 10-Formyltetrahydrofolate + 0.42 1,2-Daicylglycerol (Saureus) + 1.27 LL-2,6-Diaminoheptanedioate + 0.01 SA Free Fatty Acids + 1.22 N-Acetyl-D-glucosamine 1-phosphate + 0.38 N-Acetyl-D-glucosamine + 6.6 L-Alanine + 3.11 AMP + 3.88 L-Arginine + 4.48 L-Asparagine + 4.48 L-Aspartate + 20000 ATP + 2.51 Cardiolipin (Saureus) + 2.2 CMP + 0.79 L-Cysteine + 0.76 DAMP + 0.53 DCMP + 0.012068 Diglucosyl-diacylglycerol (SA) 2 + 0.6 DGMP + 0.73 DTMP + 0.01 FAD + 0.23 D-Glucosamine 1-phosphate + 5.3 Glucosyl Phosphoglycerol (SA) + 8.72 L-Glutamine + 9.68 L-Glutamate + 3.51 Glycine + 4.01 GMP + 20000 H2O + 0.01 Heme O + 1.45 L-Histidine + 4.06 L-Isoleucine + 5.21 L-Leucine + 5.45 L-Lysine + 1.94 L-Methionine + 0.01 5,10-Methylenetetrahydrofolate + 0.01 NAD+ + 0.01 NADP+ + 0.01 Phosphatidylalanine SA2 + 0.89 Phosphatidylethanolamine (Saureus) + 2.31 Phosphatidylglycerol (Saureus) + 0.01 Phosphatidylglycine SA2 + 3.33 L-Phenylalanine + 0.01 Phosphatidylleucine SA2 + 0.15 Phosphatidyllysine SA2 + 2.12 L-Proline + 0.01 Putrescine + 2.6 L-Serine + 0.01 Siroheme + 0.01 Spermidine + 2.86 Minor teichoic acid (acetylgalactosamine glucose phosphate, n=30) + 0.01 5,6,7,8-Tetrahydrofolate + 2.54 L-Threonine + 1.27 L-Tryptophan + 2.3 L-Tyrosine + 1.78 UDP-N-acetylmuramate + 2.39 UMP + 4.12 L-Valine -> 20000 ADP + 20000 H+ + 20000 Phosphate  (cytosol) Closed in the default model.

45. SA biomass 7 without ions (BIOMASS_SA_7b)
   0.01 10-Formyltetrahydrofolate + 0.42 1,2-Daicylglycerol (Saureus) + 1.27 LL-2,6-Diaminoheptanedioate + 0.01 SA Free Fatty Acids + 1.22 N-Acetyl-D-glucosamine 1-phosphate + 0.38 N-Acetyl-D-glucosamine + 6.6 L-Alanine + 3.11 AMP + 3.88 L-Arginine + 4.48 L-Asparagine + 4.48 L-Aspartate + 20000 ATP + 2.51 Cardiolipin (Saureus) + 2.2 CMP + 0.79 L-Cysteine + 0.76 DAMP + 0.53 DCMP + 0.012068 Diglucosyl-diacylglycerol (SA) 2 + 0.6 DGMP + 0.73 DTMP + 0.01 FAD + 0.23 D-Glucosamine 1-phosphate + 5.3 Glucosyl Phosphoglycerol (SA) + 8.72 L-Glutamine + 9.68 L-Glutamate + 3.51 Glycine + 4.01 GMP + 20000 H2O + 1.45 L-Histidine + 4.06 L-Isoleucine + 5.21 L-Leucine + 5.45 L-Lysine + 1.94 L-Methionine + 0.01 5,10-Methylenetetrahydrofolate + 0.01 NAD+ + 0.01 NADP+ + 0.01 Phosphatidylalanine SA2 + 0.89 Phosphatidylethanolamine (Saureus) + 2.31 Phosphatidylglycerol (Saureus) + 0.01 Phosphatidylglycine SA2 + 3.33 L-Phenylalanine + 0.01 Phosphatidylleucine SA2 + 0.15 Phosphatidyllysine SA2 + 2.12 L-Proline + 0.01 Putrescine + 2.6 L-Serine + 0.01 Spermidine + 2.86 Minor teichoic acid (acetylgalactosamine glucose phosphate, n=30) + 0.01 5,6,7,8-Tetrahydrofolate + 2.54 L-Threonine + 1.27 L-Tryptophan + 2.3 L-Tyrosine + 1.78 UDP-N-acetylmuramate + 2.39 UMP + 4.12 L-Valine -> 20000 ADP + 20000 H+ + 20000 Phosphate  (cytosol) Closed in the default model.

46. SA biomass 8 without ions (BIOMASS_SA_8a)
   0.01 10-Formyltetrahydrofolate + 0.42 1,2-Daicylglycerol (Saureus) + 1.27 LL-2,6-Diaminoheptanedioate + 0.01 SA Free Fatty Acids + 1.22 N-Acetyl-D-glucosamine 1-phosphate + 0.38 N-Acetyl-D-glucosamine + 6.6 L-Alanine + 3.11 AMP + 3.88 L-Arginine + 4.48 L-Asparagine + 4.48 L-Aspartate + 20000 ATP + 2.51 Cardiolipin (Saureus) + 2.2 CMP + 0.79 L-Cysteine + 0.76 DAMP + 0.53 DCMP + 0.012068 Diglucosyl-diacylglycerol (SA) 2 + 0.6 DGMP + 0.73 DTMP + 0.01 FAD + 0.23 D-Glucosamine 1-phosphate + 5.3 Glucosyl Phosphoglycerol (SA) + 8.72 L-Glutamine + 9.68 L-Glutamate + 3.51 Glycine + 4.01 GMP + 20000 H2O + 0.01 Heme O + 1.45 L-Histidine + 4.06 L-Isoleucine + 5.21 L-Leucine + 5.45 L-Lysine + 1.94 L-Methionine + 0.01 5,10-Methylenetetrahydrofolate + 0.01 NAD+ + 0.01 NADP+ + 0.01 Phosphatidylalanine SA2 + 0.89 Phosphatidylethanolamine (Saureus) + 2.31 Phosphatidylglycerol (Saureus) + 0.01 Phosphatidylglycine SA2 + 3.33 L-Phenylalanine + 0.01 Phosphatidylleucine SA2 + 0.15 Phosphatidyllysine SA2 + 2.12 L-Proline + 0.01 Putrescine + 2.6 L-Serine + 0.01 Siroheme + 0.01 Spermidine + 2.86 Minor teichoic acid (acetylgalactosamine glucose phosphate, n=30) + 0.01 5,6,7,8-Tetrahydrofolate + 0.01 Thiamin + 2.54 L-Threonine + 1.27 L-Tryptophan + 2.3 L-Tyrosine + 1.78 UDP-N-acetylmuramate + 2.39 UMP + 4.12 L-Valine -> 20000 ADP + 20000 H+ + 20000 Phosphate  (cytosol)

47. SA biomass only amino acids (BIOMASS_SA_only_AA)
   6.6 L-Alanine + 3.88 L-Arginine + 4.48 L-Asparagine + 4.48 L-Aspartate + 0.79 L-Cysteine + 8.72 L-Glutamine + 8.72 L-Glutamate + 3.51 Glycine + 1.45 L-Histidine + 4.06 L-Isoleucine + 5.21 L-Leucine + 5.45 L-Lysine + 1.94 L-Methionine + 3.33 L-Phenylalanine + 2.12 L-Proline + 2.6 L-Serine + 2.54 L-Threonine + 1.27 L-Tryptophan + 2.3 L-Tyrosine + 4.12 L-Valine -> H2O  (cytosol) Closed in the default model.

48. Ornithine Decarboxylase (ORNDC), EC 4.1.1.17
   H+ + Ornithine -> CO2 + Putrescine  (cytosol)
   Genes: SA_RS02530

49. Putrescine/ornithine antiporter (PTRCORNt7)
   Ornithine [cytosol] + Putrescine [extracellular space] <-> Ornithine [extracellular space] + Putrescine [cytosol]
   Genes: SA_RS07200

50. Ornithine transport via ABC system (ORNabc), EC 3.6.3.21
   ATP [cytosol] + H2O [cytosol] + Ornithine [extracellular space] -> ADP [cytosol] + H+ [cytosol] + Ornithine [cytosol] + Phosphate [cytosol]
   Genes: SA_RS12615 and SA_RS12625 and SA2201

51. Ornithine transaminase (ORNTA), EC 2.6.1.13
   2-Oxoglutarate + Ornithine -> L-Glutamate 5-semialdehyde + L-Glutamate  (cytosol)
   Genes: rocD

52. TetrahydrofolateL glutamate gamma ligase  ADP forming (THFGLUS), EC 6.3.2.17
   ATP + L-Glutamate + 5,6,7,8-Tetrahydrofolate <-> ADP + H+ + Phosphate + Tetrahydrofolyl Glu 2  (cytosol)
   Genes: SA_RS08370

53. Tyrosine transaminase (TYRTA), EC 2.6.1.1, 2.6.1.5, 2.6.1.57
   2-Oxoglutarate + L-Tyrosine <-> 3-(4-Hydroxyphenyl)pyruvate + L-Glutamate  (cytosol)
   Genes: SA_RS03865 or SA_RS14135

54. Valine transaminase (VALTA), EC 2.6.1.42, 2.6.1.6
   2-Oxoglutarate + L-Valine <-> 3-Methyl-2-oxobutanoate + L-Glutamate  (cytosol)
   Genes: SA_RS02990

55. 3-Methyl-2-oxobutanoate:lipoamide oxidoreductase(decarboxylating and acceptor-2-methylpropanoylating) (3M2OBLOXRD), EC 1.2.4.4
   3-Methyl-2-oxobutanoate + H+ + Lipoamide <-> S-(2-Methylpropanoyl)-dihydrolipoamide + CO2  (cytosol)
   Genes: SA_RS07640 and SA_RS07635

56. 3-methyl-2-oxobutanoate hydroxymethyltransferase (MOHMT), EC 2.1.2.11
   3-Methyl-2-oxobutanoate + H2O + 5,10-Methylenetetrahydrofolate -> 2-Dehydropantoate + 5,6,7,8-Tetrahydrofolate  (cytosol)
   Genes: SA_RS13690

57. Glycine cleavage complex (GCCb), EC 2.1.2.10
   S Aminomethyldihydrolipoylprotein + 5,6,7,8-Tetrahydrofolate -> Dihydrolipolprotein + 5,10-Methylenetetrahydrofolate + Ammonium  (cytosol)
   Genes: SA_RS07735 and SA_RS04330

58. Methylenetetrahydrofolate dehydrogenase (NADP) (MTHFD), EC 1.5.1.5
   5,10-Methylenetetrahydrofolate + NADP+ <-> 5,10-Methenyltetrahydrofolate + NADPH  (cytosol)
   Genes: SA_RS05190

59. Methenyltetrahydrofolate cyclohydrolase (MTHFC), EC 1.5.1.15, 3.5.4.9
   H2O + 5,10-Methenyltetrahydrofolate <-> 10-Formyltetrahydrofolate + H+  (cytosol)
   Genes: SA_RS08760

60. Thymidylate synthase (TMDS), EC 2.1.1.45
   DUMP + 5,10-Methylenetetrahydrofolate -> 7,8-Dihydrofolate + DTMP  (cytosol)
   Genes: SA_RS07145 or SA_RS01790

61. SA biomass only nucleutides (BIOMASS_SA_nuc_only)
   3.11 AMP + 2.2 CMP + 0.76 DAMP + 0.53 DCMP + 0.6 DGMP + 0.73 DTMP + 4.01 GMP + 2.39 UMP -> H2O  (cytosol) Closed in the default model.

62. Glycine hydroxymethyltransferase, reversible (GHMT2r), EC 2.1.2.1
   L-Serine + 5,6,7,8-Tetrahydrofolate -> Glycine + H2O + 5,10-Methylenetetrahydrofolate  (cytosol)
   Genes: SA_RS11015

63. Glycine-cleavage complex (GCCa), EC 1.4.4.2
   Glycine + H+ + Lipoylprotein -> S Aminomethyldihydrolipoylprotein + CO2  (cytosol)
   Genes: SA_RS07730 and SA_RS07725

64. Glycyl-tRNA synthetase (GLYTRS), EC 6.1.1.14
   ATP + Glycine + TRNA(Gly) -> AMP + Glycyl-tRNA(Gly) + Diphosphate  (cytosol)
   Genes: SA_RS07880

65. N-Benzoylglycine amidohydrolase (NBAH), EC 3.5.1.32
   N-Benzoylglycine + H2O <-> Benzoate + Glycine  (cytosol)
   Genes: SA_RS06985

66. S Aureus Biomass based on B Subtilis precursors (BIOMASS_SA_1a)
   1241 3-Phospho-D-glycerate + 2097 Acetyl-CoA + 1236 2-Oxoglutarate + 35115 ATP + 397 D-Erythrose 4-phosphate + 428 Glyceraldehyde 3-phosphate + 712 D-Glucose 6-phosphate + 542 Glycine + 14405 NADPH + 8066 Ammonium + 1785 Oxaloacetate + 642 Phosphoenolpyruvate + 1640 Phosphate + 2994 Pyruvate + 445 Alpha-D-Ribose 5-phosphate + 262 L-Serine + 195 Sulfate -> 2852 CO2 + 3015 NADH  (cytosol) Closed in the default model.

67. Threonine aldolase (THRAi)
   L-Threonine <-> Acetaldehyde + Glycine  (cytosol)
   Genes: SA_RS06550

68. Alcohol dehydrogenase (ethanol) (ALCD2x), EC 1.1.1.1, 1.1.1.71
   Ethanol + NAD+ <-> Acetaldehyde + H+ + NADH  (cytosol)
   Genes: adhP

69. 2-oxoisovalerate dehydrogenase (acylating; 3-methyl-2-oxobutanoate) (OIVD2), EC 1.2.1.25
   3-Methyl-2-oxobutanoate + CoA + NAD+ -> CO2 + Isobutyryl-CoA + NADH  (cytosol)
   Genes: SA_RS07630 and SA_RS07640 and SA_RS07635

70. Spermidine synthase (SPMS), EC 2.5.1.16
   S-Adenosylmethioninamine + Putrescine -> 5-Methylthioadenosine + H+ + Spermidine  (cytosol)

71. Urease (UREA), EC 3.5.1.5
   H2O + 2 H+ + Urea -> CO2 + 2 Ammonium  (cytosol)
   Genes: ureA and SA_RS11990 and SA_RS11985 and ureB and SA_RS11975 and SA2088 and ureE

72. Arginyl-tRNA synthetase (ARGTRS), EC 6.1.1.19
   L-Arginine + ATP + TRNA(Arg) -> AMP + L-Arginyl-tRNA(Arg) + Diphosphate  (cytosol)
   Genes: argS

73. D-alanine transaminase (ALATA_D), EC 2.6.1.21
   2-Oxoglutarate + D-Alanine <-> D-Glutamate + Pyruvate  (cytosol)
   Genes: SA_RS08860

74. 2-aceto-2-hydroxybutanoate synthase (ACHBS), EC 2.2.1.6
   2-Oxobutanoate + H+ + Pyruvate -> (S)-2-Aceto-2-hydroxybutanoate + CO2  (cytosol)
   Genes: SA_RS10680 and (SA_RS10675 or SA_RS11560)

75. Dihydrodipicolinate synthase (DHDPS)
   L-Aspartate 4-semialdehyde + Pyruvate -> 2,3-Dihydrodipicolinate + 2 H2O + H+  (cytosol)
   Genes: SA_RS06970

76. Dihydrodipicolinate reductase (NADPH) (DHDPRy), EC 1.3.1.26
   2,3-Dihydrodipicolinate + H+ + NADPH -> NADP+ + 2,3,4,5-Tetrahydrodipicolinate  (cytosol)
   Genes: SA_RS06975

77. Tetrahydrodipicolinate succinylase (THDPS), EC 2.3.1.117
   H2O + Succinyl-CoA + 2,3,4,5-Tetrahydrodipicolinate -> CoA + N-Succinyl-2-L-amino-6-oxoheptanedioate  (cytosol)
   Genes: SA_RS06980

78. L-lactate dehydrogenase (LDH_L), EC 1.1.1.27
   L-Lactate + NAD+ <-> H+ + NADH + Pyruvate  (cytosol)
   Genes: SA_RS01365 or SA_RS13705

79. Pyruvate dehydrogenase (PDH), EC 1.2.1, 1.2.1.51, 1.2.4.1
   CoA + NAD+ + Pyruvate -> Acetyl-CoA + CO2 + NADH  (cytosol)
   Genes: SA_RS05355 and SA_RS05365 and SA_RS05360

80. Acetyl-CoA C-acyltransferase (decanoyl-CoA) (r) (ACACT5r), EC 2.3.1.9
   Acetyl-CoA + Decanoyl-CoA (n-C10:0CoA) <-> 3-Oxododecanoyl-CoA + CoA  (cytosol)
   Genes: SA_RS01310 or SA_RS03095

81. Acetyl-CoA C-acyltransferase (dodecanoyl-CoA) (r) (ACACT6r), EC 2.3.1.16, 2.3.1.9
   Acetyl-CoA + Dodecanoyl-CoA (n-C12:0CoA) <-> 3-Oxotetradecanoyl-CoA + CoA  (cytosol)
   Genes: SA_RS01310 or SA_RS03095

82. B-ketoacyl synthetase (n-C14:0) (KAS2), EC 2.3.1.41
   Acetyl-CoA + 17 H+ + 6 Malonyl-CoA + 12 NADPH -> 6 CO2 + 7 CoA + 5 H2O + 12 NADP+ + Tetradecanoate (n-C14:0)  (cytosol)
   Genes: SA_RS04780 and SA_RS04785

83. B-ketoacyl synthetase (C20:0) (KAS20SA)
   Acetyl-CoA + 26 H+ + 9 Malonyl-CoA + 18 NADPH -> 9 CO2 + 10 CoA + Fatty Acid (C20:0) + 8 H2O + 18 NADP+  (cytosol)
   Genes: SA_RS04780 and SA_RS04785